One subsystem of Path2Models BMID000000140388, a genome-scale metabolic model of Bacillus amyloliquefaciens XH7: 1 reaction and 1 gene.
The model assigns no subsystems; reactions are grouped by the KEGG pathway of their KEGG reaction, so a group may be only a fragment of its pathway. Arrows are two-way because the pipeline did not curate directions.

1. GDPmannose:dolichyl-phosphate O-beta-D-mannosyltransferase, EC 2.4.1.83
   H(+) + GDP-alpha-D-mannose + Dolichyl phosphate ⇌ Dolichyl phosphate D-mannose + GDP(2-)  (intracellular)
   Genes: BAXH7_02186

Subsystem: N-Glycan biosynthesis